One subsystem of AGORA2 Escherichia coli P0299438 4, a genome-scale metabolic model of Escherichia coli P0299438 4, version 2.01: 4 reactions and 4 genes.

1. Adenine Phosphoribosyltransferase, EC 2.4.2.7, 2.4.2.8
   Adenine + 5-Phospho-alpha-D-ribose 1-diphosphate => AMP + Diphosphate  (cytosol)
   Genes: ECP02994384_RS02760
   Rhea 16612; KEGG R00190; MetaNetX MNXR95482

2. Guanine Phosphoribosyltransferase, EC 2.4.2.22, 2.4.2.7, 2.4.2.8
   Guanine + 5-Phospho-alpha-D-ribose 1-diphosphate => GMP + Diphosphate  (cytosol)
   Genes: ECP02994384_RS00695 or ECP02994384_RS01305
   Rhea 25427; KEGG R01229; MetaNetX MNXR100409

3. Hypoxanthine Phosphoribosyltransferase (Hypoxanthine), EC 2.4.2.8
   Hypoxanthine + 5-Phospho-alpha-D-ribose 1-diphosphate => IMP + Diphosphate  (cytosol)
   Genes: ECP02994384_RS00695
   Rhea 17976; KEGG R01132; MetaNetX MNXR100752

4. uracil phosphoribosyltransferase, EC 2.4.2.9
   5-Phospho-alpha-D-ribose 1-diphosphate + uracil => Diphosphate + UMP  (cytosol)
   Genes: ECP02994384_RS14410 and unknown gene
   KEGG R00966; MetaNetX MNXR105142

Genes: ECP02994384_RS02760, ECP02994384_RS00695, ECP02994384_RS01305, ECP02994384_RS14410

Subsystem: Nucleotide salvage pathway